Pathway: RNA degradation - Staphylococcus aureus subsp. aureus VC40
KEGG pathway suv03018
Organism: Staphylococcus aureus subsp. aureus VC40 (Prokaryotes > Bacteria > Bacilli > Staphylococcus)
Projected from a reference pathway through KEGG orthologs, so not all of it need apply to this organism.
Class: Genetic Information Processing > Folding, sorting and degradation

[Genes]
- eno (SAVC_03525): enolase [K01689; EC 4.2.1.11]
- SAVC_05535: polynucleotide phosphorylase/polyadenylase [K00962; EC 2.7.7.8]
- SAVC_03545: ribonuclease R [K12573; EC 3.1.13.1]
- SAVC_09285: helicase [K05592; EC 5.6.2.7]
- SAVC_03235: ATP-dependent DNA helicase RecQ [K03654; EC 5.6.2.4]
- SAVC_06655: ATP-dependent DNA helicase RecQ [K03654; EC 5.6.2.4]
- rho (SAVC_09480): transcription termination factor Rho [K03628]
- SAVC_05595: phosphodiesterase [K18682; EC 3.1.-.-]
- SAVC_04605: hypothetical protein [K12574; EC 3.1.-.-]
- SAVC_05540: RNA-metabolising metallo-beta-lactamase [K12574; EC 3.1.-.-]
- SAVC_07705: 6-phosphofructokinase [K00850; EC 2.7.1.11]
- dnaK (SAVC_07146): truncated molecular chaperone DnaK [K04043]
- groEL (SAVC_09025): chaperonin GroEL [K04077; EC 5.6.1.7]
- SAVC_05715: hfq protein, putative [K03666]
